Eco_iAF1260 (opencobra/cobratoolbox): Inorganic Ion Transport and Metabolism
Organism: Escherichia coli str. K-12 substr. MG1655
105 reactions and 74 genes.

reaction | equation | compartment | EC | gene rule | PMID
AGt3: silver transport out via proton antiport | silver [cytosol] + H [extracellular space] => silver [extracellular space] + H [cytosol] | several | - | cusC [b0572] and cusF [b0573] and cusB [b0574] and cusA [b0575] | -
ARBTNR1: aerobactin reductase | 2 Aerobactin + Flavin adenine dinucleotide reduced => 2 aerobactin minus Fe3 + Flavin adenine dinucleotide oxidized + 2 Fe2 + 2 H | cytosol | - | - | -
ARBTNtpp: aerobactin secretion to periplasm | aerobactin minus Fe3 [cytosol] + H [periplasm] => aerobactin minus Fe3 [periplasm] + H [cytosol] | several | - | - | -
FE2t3pp: iron Fe2 transport out via proton antiport periplasm | Fe2 [cytosol] + H [periplasm] => Fe2 [periplasm] + H [cytosol] | several | - | fieF [b3915] | -
FE2abcpp: iron II transport via ABC system periplasm | ATP [cytosol] + Fe2 [periplasm] + H2O [cytosol] => ADP [cytosol] + Fe2 [cytosol] + H [cytosol] + Phosphate [cytosol] | several | - | feoB [b3409] | -
FE2t2pp: iron II transport in via proton symport periplasm | Fe2 [periplasm] + H [periplasm] => Fe2 [cytosol] + H [cytosol] | several | - | mntH [b2392] | -
FE2tpp: iron 2 transport in via permease no H | Fe2 [periplasm] => Fe2 [cytosol] | several | - | zupT [b3040] | -
FEROpp: ferroxidase | 4 Fe2 + 4 H + O2 => 4 Fe3 + 2 H2O | periplasm | 1.16.3.1 | cueO [b0123] | -
FE3abcpp: iron III transport via ABC system periplasm to cytoplasm | ATP [cytosol] + Fe3 [periplasm] + H2O [cytosol] => ADP [cytosol] + Fe3 [cytosol] + H [cytosol] + Phosphate [cytosol] | several | 3.6.3.30 | - | -
ARBTNR2: aerobactin reductase | 2 Aerobactin + Reduced_FMN => 2 aerobactin minus Fe3 + 2 Fe2 + FMN + 2 H | cytosol | - | - | -
ARBTNR3: aerobactin reductase | 2 Aerobactin + Reduced_riboflavin => 2 aerobactin minus Fe3 + 2 Fe2 + 2 H + Riboflavin | cytosol | - | - | -
ARBTNexs: aerobactin Fe loading reaction spontaneous | aerobactin minus Fe3 + Fe3 => Aerobactin | extracellular space | - | none (spontaneous) | -
ASR: arsenate reductase | arsenate + 2 Reduced_glutathione => arsenite + Oxidized_glutathione + H2O | cytosol | 1.20.4.1 | arsC [b3503] and grxB [b1064] | -
CA2t3pp: calcium Ca2 transport out via proton antiport periplasm | Calcium [cytosol] + H [periplasm] => Calcium [periplasm] + H [cytosol] | several | - | chaA [b1216] | -
CAt6pp: calcium sodium antiporter 11 | Calcium [cytosol] + Sodium [periplasm] <=> Calcium [periplasm] + Sodium [cytosol] | several | - | yrbG [b3196] | -
CLt3_2pp: chloride transport out via proton antiport 21 periplasm | 2 Chloride [periplasm] + H [cytosol] => 2 Chloride [cytosol] + H [periplasm] | several | - | clcA [b0155] or clcB [b1592] | -
COBALT2abcpp: Cobalt Co2 ABC transporter periplasm | ATP [cytosol] + Co2 [cytosol] + H2O [cytosol] => ADP [cytosol] + Co2 [periplasm] + H [cytosol] + Phosphate [cytosol] | several | - | zntA [b3469] | -
COBALT2t3pp: cobalt Co2 transport out via proton antiport periplasm | Co2 [cytosol] + H [periplasm] => Co2 [periplasm] + H [cytosol] | several | - | fieF [b3915] or zitB [b0752] | -
COBALT2tpp: cobalt transport in via permease no H | Co2 [periplasm] => Co2 [cytosol] | several | - | zupT [b3040] or corA [b3816] | -
CPGNR1: coprogen Fe III reductase | 2 coprogen + Flavin adenine dinucleotide reduced => 2 coprogen unloaded no Fe III + Flavin adenine dinucleotide oxidized + 2 Fe2 + 2 H | cytosol | - | - | -
CPGNUtpp: coprogen unloaded secretion | coprogen unloaded no Fe III [cytosol] + H [periplasm] => coprogen unloaded no Fe III [periplasm] + H [cytosol] | several | - | - | -
CPGNUtex: coprogen unloaded secretion extracellular | coprogen unloaded no Fe III [periplasm] + H [periplasm] => coprogen unloaded no Fe III [extracellular space] + H [cytosol] | several | - | - | -
CPGNexs: coprogen Fe loading reaction spontaneaous | coprogen unloaded no Fe III + Fe3 => coprogen | extracellular space | - | none (spontaneous) | -
CPGNR2: coprogen Fe III reductase | 2 coprogen + Reduced_FMN => 2 coprogen unloaded no Fe III + 2 Fe2 + FMN + 2 H | cytosol | - | - | -
CPGNR3: coprogen Fe III reductase | 2 coprogen + Reduced_riboflavin => 2 coprogen unloaded no Fe III + 2 Fe2 + 2 H + Riboflavin | cytosol | - | - | -
CU1abcpp: Copper Cu 1 ABC transporter periplasm | ATP [cytosol] + Cu [cytosol] + H2O [cytosol] => ADP [cytosol] + Cu [periplasm] + H [cytosol] + Phosphate [cytosol] | several | 3.6.3.54 | copA [b0484] | -
CU1Opp: Cuprous Oxidase Cu1 | 4 Cu + 4 H + O2 => 4 Cu2 + 2 H2O | periplasm | 1.16.3 | cueO [b0123] | -
CU2tpp: copper transport in via permease no H | Cu2 [periplasm] => Cu2 [cytosol] | several | - | zupT [b3040] | -
CU2abcpp: Copper Cu2 ABC transporter periplasm | ATP [cytosol] + Cu2 [cytosol] + H2O [cytosol] => ADP [cytosol] + Cu2 [periplasm] + H [cytosol] + Phosphate [cytosol] | several | 3.6.3, 3.6.3.4 | zntA [b3469] | -
CYANSTpp: Cyanide sulfurtransferase periplasmic | Hydrogen_cyanide + Thiosulfate => H + Sulfite + Thiocyanate | periplasm | 2.8.1.1 | pspE [b1308] | -
FDMO: FMNH2 dependent monooxygenase | Reduced_FMN + Isethionic_acid + O2 => FMN + Glycolaldehyde + H2O + H + Sulfite | cytosol | 1.14.14.5 | ssuD [b0935] | -
FDMO2: FMNH2 dependent monooxygenase methanesulfonate | Reduced_FMN + methanesulfonate + O2 => Formaldehyde + FMN + H2O + H + Sulfite | cytosol | 1.14.14.34, 1.14.14.5, 1.14.14. | ssuD [b0935] | -
FDMO3: FMNH2 dependent monooxygenase ethanesulfonate | ethanesulfonate + Reduced_FMN + O2 => Acetaldehyde + FMN + H2O + H + Sulfite | cytosol | - | ssuD [b0935] | -
FDMO4: FMNH2 dependent monooxygenase butanesulfonate | butanesulfonate + Reduced_FMN + O2 => Butanal + FMN + H2O + H + Sulfite | cytosol | 1.14.14.5 | ssuD [b0935] | -
FDMO6: FMNH2 dependent monooxygenase sulfoacetate | Reduced_FMN + O2 + sulfoacetate => FMN + Glyoxylate + H2O + H + Sulfite | cytosol | - | ssuD [b0935] | -
FE3DCITabcpp: iron transport from ferric dicitrate via ABC system periplasm | ATP [cytosol] + Fe III dicitrate [periplasm] + H2O [cytosol] => ADP [cytosol] + 2 Citrate [cytosol] + Fe3 [cytosol] + H [cytosol] + Phosphate [cytosol] | several | - | fecB [b4290] and fecC [b4289] and fecD [b4288] and fecE [b4287] | -
FE3DHBZSabcpp: ferric 2 3 dihydroxybenzoylserine transport via ABC system periplasm | ATP [cytosol] + ferric 2 3 dihydroxybenzoylserine [periplasm] + H2O [cytosol] => ADP [cytosol] + ferric 2 3 dihydroxybenzoylserine [cytosol] + H [cytosol] + Phosphate [cytosol] | several | - | fepB [b0592] and fepC [b0588] and fepD [b0590] and fepG [b0589] | -
FE3DHBZR: release of Fe III from ferric 2 3 dihydroxybenzoylserine | ferric 2 3 dihydroxybenzoylserine => 2 3 dihydroxybenzoylserine + Fe3 | cytosol | - | - | -
FE3HOXabcpp: ferric dicitrate transport via ABC system periplasm | ATP [cytosol] + Fe III hydroxamate [periplasm] + H2O [cytosol] => ADP [cytosol] + Fe III hydroxamate [cytosol] + H [cytosol] + Phosphate [cytosol] | several | - | fhuB [b0153] and fhuC [b0151] and fhuD [b0152] | -
FE3HOXR1: Fe III hydroxamate reductase | Flavin adenine dinucleotide reduced + 2 Fe III hydroxamate => Flavin adenine dinucleotide oxidized + 2 Fe2 + 2 Fe III hydoxamate unloaded + 2 H | cytosol | - | - | -
FE3HOXUtex: Fe III hydroxamate unloaded secretion | Fe III hydoxamate unloaded [cytosol] + H [periplasm] => Fe III hydoxamate unloaded [periplasm] + H [cytosol] | several | - | - | -
FE3HOXUtpp: Fe III hydroxamate unloaded secretion extracellular | Fe III hydoxamate unloaded [periplasm] + H [periplasm] => Fe III hydoxamate unloaded [extracellular space] + H [cytosol] | several | - | - | -
FE3HOXexs: Fe III hydroxamate Fe loading reaction spontaneaous | Fe3 + Fe III hydoxamate unloaded => Fe III hydroxamate | extracellular space | - | none (spontaneous) | -
FE3HOXR2: Fe III hydroxamate reductase | 2 Fe III hydroxamate + Reduced_FMN => 2 Fe2 + 2 Fe III hydoxamate unloaded + FMN + 2 H | cytosol | - | - | -
FE3HOXR3: Fe III hydroxamate reductase | 2 Fe III hydroxamate + Reduced_riboflavin => 2 Fe2 + 2 Fe III hydoxamate unloaded + 2 H + Riboflavin | cytosol | - | - | -
FECRMabcpp: ferrichrome transport via ABC system periplasm | ATP [cytosol] + Ferrichrome [periplasm] + H2O [cytosol] => ADP [cytosol] + Ferrichrome [cytosol] + H [cytosol] + Phosphate [cytosol] | several | 3.6.3.34 | fhuB [b0153] and fhuC [b0151] and fhuD [b0152] | -
FECRMR1: Ferrichrome reductase | Flavin adenine dinucleotide reduced + 2 Ferrichrome => Flavin adenine dinucleotide oxidized + 2 Fe2 + 2 Ferrichrome minus Fe III + 2 H | cytosol | - | - | -
FECRMUtpp: ferrichrome minus Fe secretion to periplasm | Ferrichrome minus Fe III [cytosol] + H [periplasm] => Ferrichrome minus Fe III [periplasm] + H [cytosol] | several | - | - | -
FECRMUtex: ferrichrome minus Fe secretion to extracellular | Ferrichrome minus Fe III [periplasm] + H [periplasm] => Ferrichrome minus Fe III [extracellular space] + H [cytosol] | several | - | - | -
FECRMexs: ferrichrome Fe III loading reaction spontaneous | Fe3 + Ferrichrome minus Fe III => Ferrichrome | extracellular space | - | none (spontaneous) | -
FECRMR2: Ferrichrome reductase | 2 Ferrichrome + Reduced_FMN => 2 Fe2 + 2 Ferrichrome minus Fe III + FMN + 2 H | cytosol | - | - | -
FECRMR3: Ferrichrome reductase | 2 Ferrichrome + Reduced_riboflavin => 2 Fe2 + 2 Ferrichrome minus Fe III + 2 H + Riboflavin | cytosol | - | - | -
FEENTERabcpp: Fe enterobactin transport via ABC system periplasm | ATP [cytosol] + Fe_enterobactin [periplasm] + H2O [cytosol] => ADP [cytosol] + Fe_enterobactin [cytosol] + H [cytosol] + Phosphate [cytosol] | several | 3.6.3.34 | fepB [b0592] and fepC [b0588] and fepD [b0590] and fepG [b0589] | -
ENTERES2: Enterochelin Esterase Fe containing | Fe_enterobactin + 3 H2O => 3 2 3 dihydroxybenzoylserine + Fe3 + 3 H | cytosol | - | fes [b0585] | -
FEENTERR1: Fe enterobactin reduction Fe III unloading | Flavin adenine dinucleotide reduced + 2 Fe_enterobactin => 2 Enterochelin + Flavin adenine dinucleotide oxidized + 2 Fe2 + 2 H | cytosol | - | - | -
ENTERES: Enterochelin Esterase | Enterochelin + 3 H2O => 3 2 3 dihydroxybenzoylserine + 3 H | cytosol | 3.1.1 | fes [b0585] | -
FEENTERR2: Fe enterobactin reduction Fe III unloading | 2 Fe_enterobactin + Reduced_FMN => 2 Enterochelin + 2 Fe2 + FMN + 2 H | cytosol | - | - | -
FEENTERR3: Fe enterobactin reduction Fe III unloading | 2 Fe_enterobactin + Reduced_riboflavin => 2 Enterochelin + 2 Fe2 + 2 H + Riboflavin | cytosol | - | - | -
FEENTERtex: enterochelin transport secretion periplasm | Enterochelin [periplasm] + H [periplasm] => Enterochelin [extracellular space] + H [cytosol] | several | - | - | -
FEENTERexs: enterobactin Fe III binding spontaneous | Enterochelin + Fe3 => Fe_enterobactin | extracellular space | - | none (spontaneous) | -
FEOXAMabcpp: ferroxamine transport via ABC system periplasm | ATP [cytosol] + ferroxamine [periplasm] + H2O [cytosol] => ADP [cytosol] + ferroxamine [cytosol] + H [cytosol] + Phosphate [cytosol] | several | - | fhuB [b0153] and fhuC [b0151] and fhuD [b0152] | -
FEOXAMR1: ferroxamine reductase | Flavin adenine dinucleotide reduced + 2 ferroxamine => Flavin adenine dinucleotide oxidized + 2 Fe2 + 2 ferroxamine minus Fe 3 + 2 H | cytosol | - | - | -
FEOXAMUtpp: ferroxamine minus Fe3 secretion to periplasm | ferroxamine minus Fe 3 [cytosol] + H [periplasm] => ferroxamine minus Fe 3 [periplasm] + H [cytosol] | several | - | - | -
FEOXAMUtex: ferroxamine minus Fe3 secretion to extracellular | ferroxamine minus Fe 3 [periplasm] + H [periplasm] => ferroxamine minus Fe 3 [extracellular space] + H [cytosol] | several | - | - | -
FEOXAMexs: ferroxamine Fe3 loading reaction spontaneous | Fe3 + ferroxamine minus Fe 3 => ferroxamine | extracellular space | - | none (spontaneous) | -
FEOXAMR2: ferroxamine reductase | 2 ferroxamine + Reduced_FMN => 2 Fe2 + 2 ferroxamine minus Fe 3 + FMN + 2 H | cytosol | - | - | -
FEOXAMR3: ferroxamine reductase | 2 ferroxamine + Reduced_riboflavin => 2 Fe2 + 2 ferroxamine minus Fe 3 + 2 H + Riboflavin | cytosol | - | - | -
H2SO: Hydrogen sulfide oxidation | Hydrogen_sulfide + 2 O2 => 2 H + Sulfate | cytosol | - | - | -
HG2abcpp: Mercury Hg2 ABC transporter periplasm | ATP [cytosol] + H2O [cytosol] + Hg2 [cytosol] => ADP [cytosol] + H [cytosol] + Hg2 [periplasm] + Phosphate [cytosol] | several | - | zntA [b3469] | -
HG2t3pp: mercury Hg2 transport out via proton antiport periplasm | H [periplasm] + Hg2 [cytosol] => H [cytosol] + Hg2 [periplasm] | several | - | fieF [b3915] | -
MG2t3_2pp: magnesium Mg2 transport inout via proton antiport periplasm | 2 H [cytosol] + magnesium [periplasm] <=> 2 H [periplasm] + magnesium [cytosol] | several | - | - | -
MG2tpp: magnesium 2 transport in via diffusion | magnesium [periplasm] => magnesium [cytosol] | several | - | corA [b3816] | -
MG2uabcpp: Magnesium Mg2 ABC transporter ubtake periplasm | ATP [cytosol] + H2O [cytosol] + magnesium [periplasm] => ADP [cytosol] + H [cytosol] + magnesium [cytosol] + Phosphate [cytosol] | several | 3.6.3.2 | mgtA [b4242] | -
MOBDabcpp: molybdate transport via ABC system periplasm | ATP [cytosol] + H2O [cytosol] + Molybdate [periplasm] => ADP [cytosol] + H [cytosol] + Molybdate [cytosol] + Phosphate [cytosol] | several | 3.6.3.29 | (cysA [b2422] and cysP [b2425] and cysU [b2424] and cysW [b2423]) or (modA [b0763] and modB [b0764] and modC [b0765]) or (cysA [b2422] and cysU [b2424] and cysW [b2423] and sbp [b3917]) | -
N2Otpp: nitrious oxide transport diffusion | Nitrous_oxide [periplasm] <=> Nitrous_oxide [cytosol] | several | - | none (spontaneous) | -
NAt3_1p5pp: sodium proton antiporter HNA is 15 periplasm | 3 H [periplasm] + 2 Sodium [cytosol] => 3 H [cytosol] + 2 Sodium [periplasm] | several | - | nhaB [b1186] | -
NAt3_2pp: sodium proton antiporter HNA is 2 periplasm | 2 H [periplasm] + Sodium [cytosol] => 2 H [cytosol] + Sodium [periplasm] | several | - | nhaA [b0019] | -
NAt3pp: sodium transport out via proton antiport cytoplasm to periplasm | H [periplasm] + Sodium [cytosol] => H [cytosol] + Sodium [periplasm] | several | - | mdfA [b0842] or chaA [b1216] | -
NH4tpp: ammonia reversible transport periplasm | Ammonium [periplasm] <=> Ammonium [cytosol] | several | - | amtB [b0451] (can also be spontaneous) | -
NOtpp: NO transport diffusion | Nitric_oxide [periplasm] <=> Nitric_oxide [cytosol] | several | - | none (spontaneous) | -
O2tpp: o2 transport via diffusion periplasm | O2 [periplasm] <=> O2 [cytosol] | several | - | none (spontaneous) | -
PIt2rpp: phosphate reversible transport via symport periplasm | H [periplasm] + Phosphate [periplasm] <=> H [cytosol] + Phosphate [cytosol] | several | - | pitB [b2987] or pitA [b3493] | -
PIuabcpp: phosphate transport via ABC system uptake periplasm | ATP [cytosol] + H2O [cytosol] + Phosphate [periplasm] => ADP [cytosol] + H [cytosol] + 2 Phosphate [cytosol] | several | 3.6.3.27 | pstA [b3726] and pstB [b3725] and pstC [b3727] and pstS [b3728] | -
SO2tpp: SO2 transport via diffusion periplasm | sulfur_dioxide [periplasm] <=> sulfur_dioxide [cytosol] | several | - | none (spontaneous) | -
SULabcpp: sulfate transport via ABC system periplasm | ATP [cytosol] + H2O [cytosol] + Sulfate [periplasm] => ADP [cytosol] + H [cytosol] + Phosphate [cytosol] + Sulfate [cytosol] | several | 3.6.3.25 | (cysA [b2422] and cysU [b2424] and cysW [b2423] and sbp [b3917]) or (modA [b0763] and modB [b0764] and modC [b0765]) or (cysA [b2422] and cysP [b2425] and cysU [b2424] and cysW [b2423]) | -
TSULabcpp: thiosulfate transport via ABC system periplasm | ATP [cytosol] + H2O [cytosol] + Thiosulfate [periplasm] => ADP [cytosol] + H [cytosol] + Phosphate [cytosol] + Thiosulfate [cytosol] | several | 3.6.3.25 | (cysA [b2422] and cysP [b2425] and cysU [b2424] and cysW [b2423]) or (cysA [b2422] and cysU [b2424] and cysW [b2423] and sbp [b3917]) | -
TUNGSabcpp: tungstate transport via ABC system periplasm | ATP [cytosol] + H2O [cytosol] + tungstate [periplasm] => ADP [cytosol] + H [cytosol] + Phosphate [cytosol] + tungstate [cytosol] | several | 3.6.3.55 | modA [b0763] and modB [b0764] and modC [b0765] | -
CD2abcpp: Cadmium Cd2 ABC transporter periplasm | ATP [cytosol] + Cadmium [cytosol] + H2O [cytosol] => ADP [cytosol] + Cadmium [periplasm] + H [cytosol] + Phosphate [cytosol] | several | 3.6.3.3, 3.6.3.46 | zntA [b3469] | -
CD2tpp: cadmium 2 transport in via permease no H | Cadmium [periplasm] => Cadmium [cytosol] | several | - | zupT [b3040] | -
CD2t3pp: cadmium Cd2 transport out via proton antiport periplasm | Cadmium [cytosol] + H [periplasm] => Cadmium [periplasm] + H [cytosol] | several | - | zitB [b0752] or fieF [b3915] | -
Kabcpp: Potassium ABC transporter periplasm | ATP [cytosol] + H2O [cytosol] + potassium [periplasm] => ADP [cytosol] + H [cytosol] + potassium [cytosol] + Phosphate [cytosol] | several | 3.6.3.10, 3.6.3.12 | kdpA [b0698] and kdpB [b0697] and kdpC [b0696] | -
Kt3pp: potassium transport out via proton antiport periplasm | H [periplasm] + potassium [cytosol] => H [cytosol] + potassium [periplasm] | several | - | kefB [b3350] or kefC [b0047] or chaA [b1216] or mdfA [b0842] | -
Kt2pp: potassium transport in via proton symport periplasm | H [periplasm] + potassium [periplasm] => H [cytosol] + potassium [cytosol] | several | - | kch [b1250] or (sapD [b1291] and trkA [b3290] and trkG [b1363]) or kup [b3747] or (sapD [b1291] and trkA [b3290] and trkH [b3849]) | -
MN2t3pp: manganese Mn2 transport out via proton antiport periplasm | H [periplasm] + Mn2 [cytosol] => H [cytosol] + Mn2 [periplasm] | several | - | fieF [b3915] or zitB [b0752] | -
MN2tpp: manganese transport in via permease no H | Mn2 [periplasm] => Mn2 [cytosol] | several | - | zupT [b3040] | -
NI2abcpp: Nickle Ni2 ABC transporter periplasm | ATP [cytosol] + H2O [cytosol] + nickel [cytosol] => ADP [cytosol] + H [cytosol] + nickel [periplasm] + Phosphate [cytosol] | several | 3.6.3.24 | zntA [b3469] | -
NI2tpp: nickel 2 transport in via permease no H | nickel [periplasm] => nickel [cytosol] | several | - | corA [b3816] | -
NI2t3pp: nickle Ni2 transport out via proton antiport periplasm | H [periplasm] + nickel [cytosol] => H [cytosol] + nickel [periplasm] | several | - | fieF [b3915] or zitB [b0752] | -
NI2uabcpp: nickel transport via ABC system uptake periplasm | ATP [cytosol] + H2O [cytosol] + nickel [periplasm] => ADP [cytosol] + H [cytosol] + nickel [cytosol] + Phosphate [cytosol] | several | 3.6.3.24 | mgtA [b4242] or (nikA [b3476] and nikB [b3477] and nikC [b3478] and nikD [b3479] and nikE [b3480]) | -
NO2t2rpp: nitrite transport in via proton symport reversible periplasm | H [periplasm] + Nitrite [periplasm] => H [cytosol] + Nitrite [cytosol] | several | - | narK [b1223] or nirC [b3367] | - Closed in the default model.
NO3t7pp: nitrate transport in via nitrite antiport periplasm | Nitrite [cytosol] + Nitrate [periplasm] => Nitrite [periplasm] + Nitrate [cytosol] | several | - | narK [b1223] or narU [b1469] | -
ZN2abcpp: Zinc Zn2 ABC transporter periplasm | ATP [cytosol] + H2O [cytosol] + Zinc [cytosol] => ADP [cytosol] + H [cytosol] + Phosphate [cytosol] + Zinc [periplasm] | several | 3.6.3.5 | zntA [b3469] | -
ZN2tpp: zinc transport in via permease no H | Zinc [periplasm] => Zinc [cytosol] | several | - | zupT [b3040] | -
ZN2t3pp: zinc Zn2 transport out via proton antiport periplasm | H [periplasm] + Zinc [cytosol] => H [cytosol] + Zinc [periplasm] | several | - | zitB [b0752] or fieF [b3915] | -
ZNabcpp: zinc Zn2 transport via ABC system periplasm | ATP [cytosol] + H2O [cytosol] + Zinc [periplasm] => ADP [cytosol] + H [cytosol] + Phosphate [cytosol] + Zinc [cytosol] | several | 3.6.3.5 | znuA [b1857] and znuB [b1859] and znuC [b1858] | -